AGORA 1.03 Lactobacillus ruminis ATCC 25644: Reactions with no subsystem
Organism: Lactobacillus ruminis ATCC 25644
3 reactions and 8 genes.

- ADP [cytosol] + 4 H+ [extracellular space] + phosphate [cytosol] → ATP [cytosol] + H2O [cytosol] + 3 H+ [cytosol]. ATP synthase (four protons for one ATP), encoded by 525362.3.peg.1360 and 525362.3.peg.1361 and 525362.3.peg.1362 and 525362.3.peg.1363 and 525362.3.peg.1364 and 525362.3.peg.1365 and 525362.3.peg.1366 and 525362.3.peg.1367.
- Fe2+ + Ferricytochrome c → Fe3+ + Ferrocytochrome C in the cytosol. Ferricytochrome-c:Fe2+ oxidoreductase, no gene assigned.
- 0.0078094 acyl carrier protein + 0.092476 Peptidoglycan polymer (n subunits) + 0.50006 L-alanine + 0.0078094 S-Adenosyl-L-methionine + 0.28827 L-argininium(1+) + 0.23468 L-asparagine + 0.23468 L-aspartate(1-) + 40.1701 ATP + 0.0078094 calcium(2+) + 0.0078094 Chloride + 0.0078094 CoA + 0.0078094 Co2+ + 0.12988 CTP + 0.0078094 Cu2+ + 0.08898 L-cysteine + 0.011747 dATP + 0.011747 dCTP + 0.011747 dGTP + DNA replication + 0.011747 dTTP + 0.0078094 FAD + 0.0078094 Fe2+ + 0.0078094 Fe3+ + 0.25601 L-glutamine + 0.25601 L-glutamate(1-) + 0.5958 Glycine + 0.2091 GTP + 34.7965 H2O + 0.092623 L-histidine + 0.28255 L-isoleucine + 0.0078094 potassium + 0.43866 L-leucine + 0.33355 L-lysinium(1+) + 0.14934 L-methionine + 0.0078094 magnesium + 0.0078094 Mn2+ + 0.0078094 NAD+ + 0.0078094 NADP+ + 0.18056 L-phenylalanine + 0.21543 L-proline + Protein biosynthesis + 0.0078094 Pyridoxal 5-phosphate + 0.0078094 Riboflavin + RNA transcription + 0.2097 L-serine + 0.0078094 sulfate + 0.24665 L-threonine + 0.055157 L-tryptophan + 0.13425 L-tyrosine + 0.092476 Undecaprenyl diphosphate + 0.14027 UTP + 0.4116 L-valine + 0.0078094 Zinc → 0.092476 Peptidoglycan polymer (n-1 subunits) + 40 ADP + 0.0078094 apoprotein + Produced biomass + 40 H+ + 39.9922 phosphate + 0.6024 Diphosphate in the cytosol. biomass525, no gene assigned.